Pathway: Glycolysis / Gluconeogenesis - Ochrobactrum sp. EEELCW01
KEGG pathway ocl00010
Organism: Ochrobactrum sp. EEELCW01 (Prokaryotes > Bacteria > Alphaproteobacteria > Ochrobactrum)
Genes are placed on KEGG's reference pathway by orthology. The organism may not use every step.
Only part of this genome's gene assignments is listed here.
Class: Metabolism > Carbohydrate metabolism

Glycolysis is the process of converting glucose into pyruvate and generating small amounts of ATP (energy) and NADH (reducing power). It is a central pathway that produces important precursor metabolites: six-carbon compounds of glucose-6P and fructose-6P and three-carbon compounds of glycerone-P, glyceraldehyde-3P, glycerate-3P, phosphoenolpyruvate, and pyruvate. Acetyl-CoA, another important precursor metabolite, is produced by oxidative decarboxylation of pyruvate. When the enzyme genes of this pathway are examined in completely sequenced genomes, the reaction steps of three-carbon compounds from glycerone-P to pyruvate form a conserved core module, which is found in almost all organisms and which sometimes contains operon structures in bacterial genomes. Gluconeogenesis is a synthesis pathway of glucose from noncarbohydrate precursors. It is essentially a reversal of glycolysis with minor variations of alternative paths.

Gluconeogenesis, oxaloacetate => fructose-6P (module M00003, complete in this genome)
Step 1: Oxaloacetate => Phosphoenolpyruvate. ATP + Oxaloacetate <=> ADP + Phosphoenolpyruvate + CO2 (R00341, EC 4.1.1.49). Catalysed by phosphoenolpyruvate carboxykinase (ATP): GTN27_12080.
Step 2: Phosphoenolpyruvate <=> 2-Phospho-D-glycerate. 2-Phospho-D-glycerate <=> Phosphoenolpyruvate + H2O (R00658, EC 4.2.1.11). Catalysed by enolase 1/2/3: GTN27_06490.
Step 3: 2-Phospho-D-glycerate <=> 3-Phospho-D-glycerate (R01518, EC 5.4.2.11). Catalysed by 2,3-bisphosphoglycerate-dependent phosphoglycerate mutase: GTN27_09705.
Step 4: 3-Phospho-D-glycerate <=> 3-Phospho-D-glyceroyl phosphate. ATP + 3-Phospho-D-glycerate <=> ADP + 3-Phospho-D-glyceroyl phosphate (R01512, EC 2.7.2.3). Catalysed by phosphoglycerate kinase: pgk (GTN27_10410).
Step 5: 3-Phospho-D-glyceroyl phosphate <=> D-Glyceraldehyde 3-phosphate. D-Glyceraldehyde 3-phosphate + Orthophosphate + NAD+ <=> 3-Phospho-D-glyceroyl phosphate + NADH + H+ (R01061, EC 1.2.1.12). Catalysed by glyceraldehyde 3-phosphate dehydrogenase (phosphorylating): gap (GTN27_10400).
Step 6: D-Glyceraldehyde 3-phosphate <=> Glycerone phosphate. Reaction R01015.
Step 7: Glycerone phosphate + D-Glyceraldehyde 3-phosphate <=> D-Fructose 1,6-bisphosphate. D-Fructose 1,6-bisphosphate <=> Glycerone phosphate + D-Glyceraldehyde 3-phosphate (R01068, EC 4.1.2.13). Catalysed by fructose-bisphosphate aldolase, class I: GTN27_10420; fructose-bisphosphate aldolase, class II: GTN27_20245.
Step 8: D-Fructose 1,6-bisphosphate => D-Fructose 6-phosphate. D-Fructose 1,6-bisphosphate + H2O <=> D-Fructose 6-phosphate + Orthophosphate (R00762, EC 3.1.3.11). Catalysed by fructose-1,6-bisphosphatase I: GTN27_20250; fructose-1,6-bisphosphatase II / sedoheptulose-1,7-bisphosphatase: glpX (GTN27_07175).

Glycolysis (Embden-Meyerhof pathway), glucose => pyruvate (module M00001, partly present)
Step 1: alpha-D-Glucose => alpha-D-Glucose 6-phosphate. ATP + alpha-D-Glucose <=> ADP + alpha-D-Glucose 6-phosphate (R01786, EC 2.7.1.2). Catalysed by glucokinase: GTN27_09690.
Step 2: alpha-D-Glucose 6-phosphate <=> D-Fructose 6-phosphate (R13199, EC 5.3.1.9). Catalysed by glucose-6-phosphate isomerase: GTN27_01605.
Step 3: D-Fructose 6-phosphate => D-Fructose 1,6-bisphosphate. Reaction R00756 or R05805.
Step 4: D-Fructose 1,6-bisphosphate <=> Glycerone phosphate + D-Glyceraldehyde 3-phosphate. Reaction R01068 (GTN27_10420, GTN27_20245), as in step 7 of module M00003.
Step 5: Glycerone phosphate <=> D-Glyceraldehyde 3-phosphate. Reaction R01015.
Step 6: D-Glyceraldehyde 3-phosphate <=> 3-Phospho-D-glyceroyl phosphate. Reaction R01061 (gap), as in step 5 of module M00003.
Step 7: 3-Phospho-D-glyceroyl phosphate <=> 3-Phospho-D-glycerate. Reaction R01512 (pgk), as in step 4 of module M00003.
Step 8: 3-Phospho-D-glycerate <=> 2-Phospho-D-glycerate. Reaction R01518 (GTN27_09705), as in step 3 of module M00003.
Step 9: 2-Phospho-D-glycerate <=> Phosphoenolpyruvate. Reaction R00658 (GTN27_06490), as in step 2 of module M00003.
Step 10: Phosphoenolpyruvate => Pyruvate. ATP + Pyruvate <=> ADP + Phosphoenolpyruvate (R00200, EC 2.7.1.40). Catalysed by pyruvate kinase: pyk (GTN27_10515).

Further reactions
  Pyruvate + Thiamin diphosphate => 2-(alpha-Hydroxyethyl)thiamine diphosphate. Pyruvate + Thiamin diphosphate <=> 2-(alpha-Hydroxyethyl)thiamine diphosphate + CO2 (R00014, EC 1.2.4.1). Catalysed by pyruvate dehydrogenase E1 component subunit alpha: pdhA (GTN27_06475).
  2-(alpha-Hydroxyethyl)thiamine diphosphate + Enzyme N6-(lipoyl)lysine <=> [Dihydrolipoyllysine-residue acetyltransferase] S-acetyldihydrolipoyllysine + Thiamin diphosphate (R03270, EC 1.2.4.1). Catalysed by pyruvate dehydrogenase E1 component subunit alpha: pdhA.
  [Dihydrolipoyllysine-residue acetyltransferase] S-acetyldihydrolipoyllysine <=> Acetyl-CoA + Enzyme N6-(dihydrolipoyl)lysine. Acetyl-CoA + Enzyme N6-(dihydrolipoyl)lysine <=> CoA + [Dihydrolipoyllysine-residue acetyltransferase] S-acetyldihydrolipoyllysine (R02569, EC 2.3.1.12). Catalysed by pyruvate dehydrogenase E2 component (dihydrolipoyllysine-residue acetyltransferase): GTN27_06465.
  Enzyme N6-(dihydrolipoyl)lysine <=> Enzyme N6-(lipoyl)lysine. Enzyme N6-(dihydrolipoyl)lysine + NAD+ <=> Enzyme N6-(lipoyl)lysine + NADH + H+ (R07618, EC 1.8.1.4). Catalysed by dihydrolipoyl dehydrogenase: lpdA (GTN27_06455), GTN27_11625, lpdA (GTN27_17615).
  beta-D-Glucose => beta-D-Glucose 6-phosphate. ATP + beta-D-Glucose <=> ADP + beta-D-Glucose 6-phosphate (R01600, EC 2.7.1.2). Catalysed by glucokinase: GTN27_09690.
  alpha-D-Glucose 6-phosphate <=> beta-D-Glucose 6-phosphate (R02739, EC 5.3.1.9). Catalysed by glucose-6-phosphate isomerase: GTN27_01605.
  alpha-D-Glucose 6-phosphate <=> beta-D-Fructose 6-phosphate (R02740, EC 5.3.1.9). Catalysed by glucose-6-phosphate isomerase: GTN27_01605.
  Pyruvate <=> Phosphoenolpyruvate. ATP + Pyruvate + Orthophosphate <=> AMP + Phosphoenolpyruvate + Diphosphate (R00206, EC 2.7.9.1). Catalysed by pyruvate, orthophosphate dikinase: GTN27_02815.
  Acetate => Acetyl-CoA. ATP + Acetate + CoA <=> AMP + Diphosphate + Acetyl-CoA (R00235, EC 6.2.1.1). Catalysed by acetyl-CoA synthetase: acs (GTN27_10815), GTN27_19195.
  Acetaldehyde <=> Acetate. Acetaldehyde + NAD+ + H2O <=> Acetate + NADH + H+ (R00710, EC 1.2.1.3). Catalysed by aldehyde dehydrogenase (NAD+): GTN27_09870, GTN27_16515, GTN27_20605.
  Acetaldehyde <=> Acetate. Acetaldehyde + NADP+ + H2O <=> Acetate + NADPH + H+ (R00711, EC 1.2.1.-). Catalysed by aldehyde dehydrogenase: GTN27_01070.
  Ethanol <=> Acetaldehyde. Ethanol + NADP+ <=> Acetaldehyde + NADPH + H+ (R00746, EC 1.1.1.2). Catalysed by alcohol dehydrogenase (NADP+): GTN27_17360.
  Ethanol <=> Acetaldehyde. Ethanol + NAD+ <=> Acetaldehyde + NADH + H+ (R00754, EC 1.1.1.1). Catalysed by alcohol dehydrogenase: GTN27_05070; S-(hydroxymethyl)glutathione dehydrogenase / alcohol dehydrogenase: GTN27_00740; alcohol dehydrogenase, propanol-preferring: adhP (GTN27_01075).
  D-Glucose 1-phosphate <=> alpha-D-Glucose 6-phosphate (R00959, EC 5.4.2.2). Catalysed by phosphoglucomutase: GTN27_00315.

Modules complete in this genome
  Glycolysis, core module involving three-carbon compounds (M00002)
  Gluconeogenesis, oxaloacetate => fructose-6P (M00003)
